Path2Models BMID000000140870: Fatty acid degradation
Organism: Yersinia pestis (strain D106004)
26 reactions and 8 genes.
The model assigns no subsystems; reactions are grouped by the KEGG pathway of their KEGG reaction, so a group may be only a fragment of its pathway. Arrows are two-way because the pipeline did not curate directions.

reaction | equation | compartment | EC | gene rule | PMID
MNXR54966_i: Palmitoyl-CoA:oxygen 2-oxidoreductase | H(+) + palmitoyl-CoA + FAD <=> H(+) + FADH2 + (E)-hexadec-2-enoyl-CoA | intracellular | 1.3.3.6, 1.3.8.7, 1.3.8.8, 1.3.8.9, 1.3.99.-, 1.3.99.13, 1.3.99.3 | YPD4_2838 | -
MNXR1871_i: (S)-3-Hydroxyhexadecanoyl-CoA hydro-lyase | H2O + (E)-hexadec-2-enoyl-CoA <=> (S)-3-hydroxypalmitoyl-CoA | intracellular | 4.2.1.17, 4.2.1.74 | YPD4_2542 or YPD4_3315 | -
MNXR2906_i: (S)-3-Hydroxyhexadecanoyl-CoA:NAD+ oxidoreductase | H(+) + NADH(2-) + 3-oxopalmitoyl-CoA(4-) <=> NAD(+) + (S)-3-hydroxypalmitoyl-CoA | intracellular | 1.1.1.211, 1.1.1.35 | YPD4_2542 or YPD4_3315 | -
MNXR2899_i: (S)-3-Hydroxybutanoyl-CoA:NAD+ oxidoreductase | H(+) + NADH(2-) + acetoacetyl-CoA(4-) <=> (S)-3-hydroxybutanoyl-CoA(4-) + NAD(+) | intracellular | 1.1.1.157, 1.1.1.211, 1.1.1.35 | YPD4_2542 or YPD4_3315 | -
MNXR1863_i: (S)-3-Hydroxybutanoyl-CoA hydro-lyase | H2O + crotonoyl-CoA(4-) <=> (S)-3-hydroxybutanoyl-CoA(4-) | intracellular | 4.2.1.-, 4.2.1.116, 4.2.1.17, 4.2.1.55 | YPD4_2542 or YPD4_3315 | -
MNXR6494_i: (S)-3-Hydroxybutanoyl-CoA 3-epimerase | (R)-3-hydroxybutanoyl-CoA(4-) <=> (S)-3-hydroxybutanoyl-CoA(4-) | intracellular | 5.1.2.3 | YPD4_2542 or YPD4_3315 | -
MNXR2901_i: (S)-hydroxyhexanoyl-CoA:NAD+ oxidoreductase | H(+) + NADH(2-) + 3-oxohexanoyl-CoA <=> (S)-3-hydroxyhexanoyl-CoA + NAD(+) | intracellular | 1.1.1.211, 1.1.1.35 | YPD4_2542 or YPD4_3315 | -
MNXR1866_i: (S)-Hydroxyhexanoyl-CoA hydro-lyase | H2O + trans-hex-2-enoyl-CoA <=> (S)-3-hydroxyhexanoyl-CoA | intracellular | 4.2.1.-, 4.2.1.17, 4.2.1.74 | YPD4_2542 or YPD4_3315 | -
MNXR2902_i: (S)-hydroxyoctanoyl-CoA:NAD+ oxidoreductase | H(+) + NADH(2-) + 3-oxooctanoyl-CoA <=> (S)-3-hydroxyoctanoyl-CoA + NAD(+) | intracellular | 1.1.1.211, 1.1.1.35 | YPD4_2542 or YPD4_3315 | -
MNXR1867_i: (S)-Hydroxyoctanoyl-CoA hydro-lyase | H2O + trans-oct-2-enoyl-CoA <=> (S)-3-hydroxyoctanoyl-CoA | intracellular | 4.2.1.17, 4.2.1.74 | YPD4_2542 or YPD4_3315 | -
MNXR2903_i: (S)-hydroxydecanoyl-CoA:NAD+ oxidoreductase | H(+) + NADH(2-) + 3-oxodecanoyl-CoA <=> (S)-3-hydroxydecanoyl-CoA + NAD(+) | intracellular | 1.1.1.211, 1.1.1.35 | YPD4_2542 or YPD4_3315 | -
MNXR1868_i: (S)-Hydroxydecanoyl-CoA hydro-lyase | H2O + trans-dec-2-enoyl-CoA <=> (S)-3-hydroxydecanoyl-CoA | intracellular | 4.2.1.17, 4.2.1.74 | YPD4_2542 or YPD4_3315 | -
MNXR2904_i: (S)-3-hydroxydodecanoyl-CoA:NAD+ oxidoreductase | H(+) + NADH(2-) + 3-oxolauroyl-CoA <=> (S)-3-hydroxylauroyl-CoA + NAD(+) | intracellular | 1.1.1.211, 1.1.1.35 | YPD4_2542 or YPD4_3315 | -
MNXR1869_i: (S)-3-Hydroxydodecanoyl-CoA hydro-lyase | H2O + trans-dodec-2-enoyl-CoA(4-) <=> (S)-3-hydroxylauroyl-CoA | intracellular | 4.2.1.17, 4.2.1.74 | YPD4_2542 or YPD4_3315 | -
MNXR5765_i: primary_alcohol:NAD+ oxidoreductase | H(+) + NADH(2-) + aldehyde <=> NAD(+) + a primary alcohol | intracellular | 1.1.1.1, 1.1.1.71 | YPD4_1335 or YPD4_1917 | -
MNXR2905_i: (S)-3-Hydroxytetradecanoyl-CoA:NAD+ oxidoreductase | H(+) + NADH(2-) + 3-oxotetradecanoyl-CoA <=> (S)-3-hydroxytetradecanoyl-CoA + NAD(+) | intracellular | 1.1.1.211, 1.1.1.35 | YPD4_2542 or YPD4_3315 | -
MNXR1870_i: (S)-3-Hydroxytetradecanoyl-CoA hydro-lyase | H2O + trans-tetradec-2-enoyl-CoA <=> (S)-3-hydroxytetradecanoyl-CoA | intracellular | 4.2.1.17, 4.2.1.74 | YPD4_2542 or YPD4_3315 | -
MNXR54965_i: Tetradecanoyl-CoA:(acceptor) 2,3-oxidoreductase | H(+) + myristoyl-CoA(4-) + FAD <=> H(+) + FADH2 + trans-tetradec-2-enoyl-CoA | intracellular | 1.3.3.6, 1.3.8.7, 1.3.8.8, 1.3.8.9, 1.3.99.-, 1.3.99.13, 1.3.99.3 | YPD4_2838 | -
MNXR54964_i: Lauroyl-CoA:(acceptor) 2,3-oxidoreductase | H(+) + lauroyl-CoA(4-) + FAD <=> H(+) + FADH2 + trans-dodec-2-enoyl-CoA(4-) | intracellular | 1.3.3.6, 1.3.8.7, 1.3.8.8, 1.3.99.-, 1.3.99.13, 1.3.99.3 | YPD4_2838 | -
MNXR54963_i: Decanoyl-CoA:(acceptor) 2,3-oxidoreductase | H(+) + FADH2 + trans-dec-2-enoyl-CoA <=> H(+) + decanoyl-CoA + FAD | intracellular | 1.3.3.6, 1.3.8.7, 1.3.8.8, 1.3.99.-, 1.3.99.13, 1.3.99.3 | YPD4_2838 | -
MNXR54962_i: Octanoyl-CoA:oxygen 2-oxidoreductase | H(+) + octanoyl-CoA(4-) + FAD <=> H(+) + FADH2 + trans-oct-2-enoyl-CoA | intracellular | 1.3.3.6, 1.3.8.7, 1.3.8.8, 1.3.99.-, 1.3.99.13, 1.3.99.3 | YPD4_2838 | -
MNXR54961_i: Hexanoyl-CoA:(acceptor) 2,3-oxidoreductase | H(+) + FADH2 + trans-hex-2-enoyl-CoA <=> H(+) + hexanoyl-CoA + FAD | intracellular | 1.3.3.6, 1.3.8.1, 1.3.8.7, 1.3.8.8, 1.3.99.-, 1.3.99.13, 1.3.99.2, 1.3.99.3 | YPD4_2838 | -
MNXR54960_i: Butanoyl-CoA:oxygen 2-oxidoreductase | H(+) + crotonoyl-CoA(4-) + FADH2 <=> H(+) + butanoyl-CoA + FAD | intracellular | 1.3.3.6, 1.3.8.1, 1.3.8.7, 1.3.99.-, 1.3.99.2, 1.3.99.3 | YPD4_2838 | -
MNXR59248_i: Long-chain-fatty-acid:[acyl-carrier-protein] ligase (AMP-forming) | ATP + oleate + holo-[acyl-carrier protein] <=> diphosphate(3-) + AMP + acyl-[acyl-carrier protein] | intracellular | 6.2.1.20 | YPD4_0870 | -
MNXR2003_i: Palmitate:CoA ligase (AMP-forming) | diphosphate(3-) + AMP + palmitoyl-CoA <=> palmitate + CoA + ATP | intracellular | 6.2.1.12, 6.2.1.3 | YPD4_0470 or YPD4_1834 | -
MNXR41664_i: cis,cis-3,6-Dodecadienoyl-CoA delta3-cis-delta2-trans-isomerase | trans,cis-Lauro-2,6-dienoyl-CoA <=> cis,cis-3,6-Dodecadienoyl-CoA | intracellular | 5.3.3.8 | YPD4_2542 or YPD4_3315 | -